Pyrimidine synthesis in Escherichia coli
Subsystem of Escherichia coli str. K-12 substr. MG1655 (cgj-tang/MAMBO_MCMC_run), a genome-scale metabolic model of Escherichia coli. It holds 12 reactions and 2 genes.
The model file names no subsystems; reactions are grouped by the subsystem or pathway that their identifiers have in BiGG, VMH, KEGG or MetaCyc, so a group may be only a fragment of its pathway.

- Orotate + 5-Phospho-alpha-D-ribose 1-diphosphate => Orotidine 5'-phosphate + Diphosphate in the cytosol. Orotidine-5'-phosphate pyrophosphate phosphoribosyltransferase (EC 2.4.2.10), encoded by 511145.12.peg.3762 [g835].
- Cytidine + dCTP => CMP + dCDP + H+ in the cytosol. cytidine kinase (dCTP:Cytidine) (EC 2.7.1.48), encoded by 0000000.0.peg.2143 [g302].
- Cytidine + dUTP => CMP + dUDP + H+ in the cytosol. cytidine kinase (dUTP:Cytidine) (EC 2.7.1.48), encoded by 0000000.0.peg.2143 [g302].
- Cytidine + dATP => CMP + dADP + H+ in the cytosol. cytidine kinase (dATP:Cytidine) (EC 2.7.1.48), encoded by 0000000.0.peg.2143 [g302].
- Cytidine + dGTP => CMP + dGDP + H+ in the cytosol. cytidine kinase (dGTP:Cytidine) (EC 2.7.1.48), encoded by 0000000.0.peg.2143 [g302].
- Cytidine + dTTP => CMP + dTDP + H+ in the cytosol. cytidine kinase (dTTP:Cytidine) (EC 2.7.1.48), encoded by 0000000.0.peg.2143 [g302].
- Uridine + UTP => H+ + UDP + UMP in the cytosol. uridine kinase (UTP:Uridine) (EC 2.7.1.48), encoded by 0000000.0.peg.2143 [g302].
- dCTP + Uridine => dCDP + H+ + UMP in the cytosol. uridine kinase (dCTP:Uridine) (EC 2.7.1.48), encoded by 0000000.0.peg.2143 [g302].
- dUTP + Uridine => dUDP + H+ + UMP in the cytosol. uridine kinase (dUTP:Uridine) (EC 2.7.1.48), encoded by 0000000.0.peg.2143 [g302].
- dATP + Uridine => dADP + H+ + UMP in the cytosol. uridine kinase (dATP:Uridine) (EC 2.7.1.48), encoded by 0000000.0.peg.2143 [g302].
- dGTP + Uridine => dGDP + H+ + UMP in the cytosol. uridine kinase (dGTP:Uridine) (EC 2.7.1.48), encoded by 0000000.0.peg.2143 [g302].
- dTTP + Uridine => dTDP + H+ + UMP in the cytosol. uridine kinase (dTTP:Uridine) (EC 2.7.1.48), encoded by 0000000.0.peg.2143 [g302].

Genes: 511145.12.peg.3762, 0000000.0.peg.2143